Cardiolipin Biosynthesis CL(i-12:0/a-21:0/i-16:0/a-17:0) (SMP0050596, PW051504)

Organism: Homo sapiens
Category: Disease

Description:
Cardiolipin (CL) is an important component of the inner mitochondrial membrane where it constitutes about 20% of the total lipid composition. It is essential for the optimal function of numerous enzymes that are involved in mitochondrial energy metabolism. (Wikipedia) Cardiolipin biosynthesis occurs mainly in the mitochondria, but there also exists an alternative synthesis route for CDP-diacylglycerol that takes place in the endoplasmic reticulum. This second route may supplement this pathway. All membrane-localized enzymes are coloured dark green in the image. First, dihydroxyacetone phosphate (or glycerone phosphate) from glycolysis is used by the cytosolic enzyme glycerol-3-phosphate dehydrogenase [NAD(+)] to synthesize sn-glycerol 3-phosphate. Second, the mitochondrial outer membrane enzyme glycerol-3-phosphate acyltransferase esterifies an acyl-group to the sn-1 position of sn-glycerol 3-phosphate to form 1-acyl-sn-glycerol 3-phosphate (lysophosphatidic acid or LPA). Third, the enzyme 1-acyl-sn-glycerol-3-phosphate acyltransferase converts LPA into phosphatidic acid (PA or 1,2-diacyl-sn-glycerol 3-phosphate) by esterifying an acyl-group to the sn-2 position of the glycerol backbone. PA is then transferred to the inner mitochondrial membrane to continue cardiolipin synthesis. Fourth, magnesium-dependent phosphatidate cytidylyltransferase catalyzes the conversion of PA into CDP-diacylglycerol. Fifth, CDP-diacylglycerol--glycerol-3-phosphate 3-phosphatidyltransferase synthesizes phosphatidylglycerophosphate (PGP). Sixth, phosphatidylglycerophosphatase and protein-tyrosine phosphatase dephosphorylates PGP to form phosphatidylglycerol (PG). Last, cardiolipin synthase catalyzes the synthesis of cardiolipin by transferring a phosphatidyl group from a second CDP-diacylglycerol to PG. It requires a divalent metal cation cofactor. Newly synthesized cardiolipins undergo remodeling, a process carried out by the enzyme tafazzin. A mutated tafazzin gene disrupts this post-synthetic remodeling and causes Barth syndrome (BTHS), an X-linked human disease (PMID: 16973164). BTHS patients seem to lack acyl specificity and consequently, many potential cardiolipin species can exist (PMID: 16226238).

Steps:
1. NADH + Dihydroxyacetone phosphate + Hydrogen Ion => NAD + Glycerol 3-phosphate; catalyst: Glycerol-3-phosphate dehydrogenase [NAD(+)], cytoplasmic (GPD1)
2. Isododecanoyl-CoA + Glycerol 3-phosphate => Coenzyme A + LPA(i-12:0/0:0); catalyst: Glycerol-3-phosphate acyltransferase 1, mitochondrial (GPAM)
3. LPA(i-12:0/0:0) + Anteisoheneicosanoyl-CoA => Coenzyme A + PA(i-12:0/a-21:0); catalyst: 1-acyl-sn-glycerol-3-phosphate acyltransferase epsilon (AGPAT5)
4. Cytidine triphosphate + PA(i-12:0/a-21:0) => CDP-DG(i-12:0/a-21:0) + Pyrophosphate; catalyst: Phosphatidate cytidylyltransferase 2 (CDS2); EC 2.7.7.41
5. CDP-DG(i-12:0/a-21:0) + Glycerol 3-phosphate => Cytidine monophosphate + PGP(i-12:0/a-21:0); catalyst: CDP-diacylglycerol--glycerol-3-phosphate 3-phosphatidyltransferase, mitochondrial (PGS1); EC 2.7.8.5
6. Water + PGP(i-12:0/a-21:0) => Phosphate + PG(i-12:0/a-21:0); catalyst: Phosphatidylglycerophosphatase and protein-tyrosine phosphatase 1 (PTPMT1)
7. PG(i-12:0/a-21:0) + CDP-DG(i-16:0/a-17:0) => Cytidine monophosphate + CL(i-12:0/a-21:0/i-16:0/a-17:0); catalyst: Cardiolipin synthase (CRLS1)

Linked pathways:
Glycolysis via Dihydroxyacetone phosphate

Proteins:
Phosphatidate cytidylyltransferase 2 (CDS2, O95674); Cardiolipin synthase (CRLS1, Q9UJA2); CDP-diacylglycerol--glycerol-3-phosphate 3-phosphatidyltransferase, mitochondrial (PGS1, Q32NB8); Glycerol-3-phosphate acyltransferase 1, mitochondrial (GPAM, Q9HCL2); Glycerol-3-phosphate dehydrogenase [NAD(+)], cytoplasmic (GPD1, P21695); Phosphatidylglycerophosphatase and protein-tyrosine phosphatase 1 (PTPMT1, Q8WUK0); 1-acyl-sn-glycerol-3-phosphate acyltransferase epsilon (AGPAT5, Q9NUQ2)

Metabolites:
Anteisoheneicosanoyl-CoA; CDP-DG(i-12:0/a-21:0); CDP-DG(i-16:0/a-17:0); CL(i-12:0/a-21:0/i-16:0/a-17:0); Coenzyme A; Cytidine monophosphate; Cytidine triphosphate; Dihydroxyacetone phosphate; Glycerol 3-phosphate; Hydrogen Ion; Isododecanoyl-CoA; LPA(i-12:0/0:0); NAD; NADH; PA(i-12:0/a-21:0); PG(i-12:0/a-21:0); PGP(i-12:0/a-21:0); Phosphate; Pyrophosphate; Water

References:
PMID 16678169, PMID 21173190, PMID 22409430, PMID 18238778, PMID 16460752, PMID 24549054, PMID 7772607, PMID 14702039, PMID 17974005